One subsystem of Path2Models BMID000000142059, a genome-scale metabolic model of Pseudomonas putida ND6: 4 reactions and 7 genes.
The model assigns no subsystems; reactions are grouped by the KEGG pathway of their KEGG reaction, so a group may be only a fragment of its pathway. Arrows are two-way because the pipeline did not curate directions.

reaction | equation | compartment | EC | gene rule | PMID
dTDP-6-deoxy-L-talose:NADP+ 4-oxidoreductase | H(+) + dTDP-4-dehydro-6-deoxy-L-mannose(2-) + NADPH <=> NADP(+) + dTDP-6-deoxy-beta-L-mannose | intracellular | 1.1.1.133, 1.1.1.134 | YSA_02200 or YSA_06024 | -
dTDP-4-dehydro-6-deoxy-D-glucose 3,5-epimerase | dTDP-4-dehydro-6-deoxy-L-mannose(2-) <=> dTDP-4-dehydro-6-deoxy-alpha-D-glucose | intracellular | 5.1.3.13 | YSA_02203 or YSA_05508 | -
dTDPglucose 4,6-hydro-lyase | H2O + dTDP-4-dehydro-6-deoxy-alpha-D-glucose <=> dTDP-alpha-D-glucose | intracellular | 4.2.1.46 | YSA_02198 or YSA_08064 | -
dTTP:alpha-D-glucose-1-phosphate thymidylyltransferase | H(+) + diphosphate(3-) + dTDP-alpha-D-glucose <=> H(+) + dTTP(3-) + alpha-D-glucose 1-phosphate(2-) | intracellular | 2.7.7.24, 2.7.7.33 | YSA_02201 | -

Genes: YSA_02200, YSA_06024, YSA_02203, YSA_05508, YSA_02198, YSA_08064, YSA_02201

Subsystem: Polyketide sugar unit biosynthesis